Pathway: Galactose metabolism - Streptococcus thermophilus LMD-9
KEGG pathway ste00052
Organism: Streptococcus thermophilus LMD-9 (Prokaryotes > Bacteria > Bacilli > Streptococcus)
Genes are placed on KEGG's reference pathway by orthology. The organism may not use every step.
Class: Metabolism > Carbohydrate metabolism

Galactose degradation, Leloir pathway, galactose => alpha-D-glucose-1P (module M00632, complete in this genome):
1) D-Galactose <=> alpha-D-Galactose (R10619, EC 5.1.3.3). Catalysed by aldose 1-epimerase: STER_1368.
2) alpha-D-Galactose => alpha-D-Galactose 1-phosphate. ATP + alpha-D-Galactose <=> ADP + alpha-D-Galactose 1-phosphate (R01092, EC 2.7.1.6). Catalysed by galactokinase: STER_1371.
3) alpha-D-Galactose 1-phosphate + UDP-glucose <=> UDP-alpha-D-galactose + D-Glucose 1-phosphate. UDP-glucose + alpha-D-Galactose 1-phosphate <=> D-Glucose 1-phosphate + UDP-alpha-D-galactose (R00955, EC 2.7.7.12). Catalysed by UDPglucose--hexose-1-phosphate uridylyltransferase: STER_1370.
4) UDP-alpha-D-galactose <=> UDP-glucose. UDP-glucose <=> UDP-alpha-D-galactose (R00291, EC 5.1.3.2). Catalysed by UDP-glucose 4-epimerase: STER_1369, STER_1125.

Further reactions:
- D-Tagatose 6-phosphate <=> D-Tagatose 1,6-bisphosphate. D-Tagatose 6-phosphate + ATP <=> D-Tagatose 1,6-bisphosphate + ADP (R03236, EC 2.7.1.11). Catalysed by 6-phosphofructokinase 1: STER_1164.
- D-Tagatose 6-phosphate <=> D-Tagatose 1,6-bisphosphate. CTP + D-Tagatose 6-phosphate <=> CDP + D-Tagatose 1,6-bisphosphate (R03237, EC 2.7.1.11). Catalysed by 6-phosphofructokinase 1: STER_1164.
- D-Tagatose 6-phosphate <=> D-Tagatose 1,6-bisphosphate. UTP + D-Tagatose 6-phosphate <=> UDP + D-Tagatose 1,6-bisphosphate (R03238, EC 2.7.1.11). Catalysed by 6-phosphofructokinase 1: STER_1164.
- D-Tagatose 6-phosphate <=> D-Tagatose 1,6-bisphosphate. ITP + D-Tagatose 6-phosphate <=> IDP + D-Tagatose 1,6-bisphosphate (R03239, EC 2.7.1.11). Catalysed by 6-phosphofructokinase 1: STER_1164.
- Lactose => alpha-D-Glucose + D-Galactose. Lactose + H2O <=> alpha-D-Glucose + D-Galactose (R01678, EC 3.2.1.23). Catalysed by beta-galactosidase: STER_1366.
- alpha-D-Glucose <=> alpha-D-Glucose 6-phosphate. ATP + alpha-D-Glucose <=> ADP + alpha-D-Glucose 6-phosphate (R01786, EC 2.7.1.2). Catalysed by glucokinase: STER_0770.
- Galactan => D-Galactose. Galactan + H2O <=> D-Galactose + Galactan (R01105, EC 3.2.1.23). Catalysed by beta-galactosidase: STER_1366.
- Sucrose => D-Glucose + D-Fructose. Sucrose + H2O <=> D-Fructose + D-Glucose (R00801, EC 3.2.1.26). Catalysed by beta-fructofuranosidase: STER_1711.
- Raffinose => Melibiose. Raffinose + H2O <=> Melibiose + D-Fructose (R02410, EC 3.2.1.26). Catalysed by beta-fructofuranosidase: STER_1711.
- Stachyose => D-Gal alpha 1->6D-Gal alpha 1->6D-Glucose. Stachyose + H2O <=> D-Gal alpha 1->6D-Gal alpha 1->6D-Glucose + D-Fructose (R03635, EC 3.2.1.26). Catalysed by beta-fructofuranosidase: STER_1711.
- D-Glucose 1-phosphate <=> UDP-glucose. UTP + D-Glucose 1-phosphate <=> Diphosphate + UDP-glucose (R00289, EC 2.7.7.9). Catalysed by UTP--glucose-1-phosphate uridylyltransferase: STER_1810.
- D-Glucose 1-phosphate <=> alpha-D-Glucose 6-phosphate (R00959, EC 5.4.2.2). Catalysed by phosphoglucomutase: STER_0833.

Modules complete in this genome:
- Galactose degradation, Leloir pathway, galactose => alpha-D-glucose-1P (M00632)
- UDP-Gal biosynthesis, Gal => UDP-Gal (M00554)
